# Phosphatidylcholine Biosynthesis PC(24:0/18:0) (SMP0150485, PW152154)

Organism: Bos taurus
Category: Metabolite Pathway / Metabolic
Propagated by homology from SMP0015003

## Summary
Phosphatidylcholines (PC) are a class of phospholipids that incorporate a phosphocholine headgroup into a diacylglycerol backbone. They are the most abundant phospholipid in eukaryotic cell membranes and has both structural and signalling roles. In eukaryotes, there exist two phosphatidylcholine biosynthesis pathways: the Kennedy pathway and the methylation pathway. The Kennedy pathway begins with the direct phosphorylation of free choline into phosphocholine followed by conversion into CDP-choline and subsequently phosphatidylcholine. It is the major synthesis route in animals. The methylation pathway involves the 3 successive methylations of phosphatidylethanolamine to form phosphatidylcholine. The first reaction of the Kennedy pathway involves the cytosol-localized enzyme choline/ethanolamine kinase catalyzing the conversion of choline into phosphocholine. Second, choline-phosphate cytidylyltransferase, localized to the endoplasmic reticulum membrane, catalyzes the conversion of phosphocholine to CDP-choline. Last, choline/ethanolaminephosphotransferase catalyzes phosphatidylcholine biosynthesis from CDP-choline. It requires either magnesium or manganese ions as cofactors. A parallel Kennedy pathway forms phosphatidylethanolamine from ethanolamine - the only difference being a different enzyme, ethanolamine-phosphate cytidylyltransferase, catalyzing the second step. Phosphatidylethanolamine is also synthesized from phosphatidylserine in the mitochondrial membrane by phosphatidylserine decarboxylase. Phosphatidylethanolamine funnels into the methylation pathway in which phosphatidylethanolamine N-methyltransferase (PEMT) then catalyzes three sequential N-methylation steps to convert phosphatidylethanolamine to phosphatidylcholine. PEMT uses S-adenosyl-L-methionine as a methyl donor.

## Reactions among these elements
1. Ethanolamine + Adenosine triphosphate => O-Phosphoethanolamine + Adenosine diphosphate + Hydrogen Ion; enzyme: Choline/ethanolamine kinase
2. Cytidine triphosphate + O-Phosphoethanolamine => Pyrophosphate + CDP-ethanolamine; enzyme: Ethanolamine-phosphate cytidylyltransferase (PCYT2)
3. CDP-ethanolamine + DG(24:0/18:0/0:0) => Cytidine monophosphate + PE(24:0/18:0); enzyme: Choline/ethanolaminephosphotransferase
4. S-Adenosylmethionine + PE(24:0/18:0) => S-Adenosylhomocysteine + PE-NMe(24:0/18:0); enzyme: Phosphatidylethanolamine N-methyltransferase
5. PE-NMe(24:0/18:0) + S-Adenosylmethionine => PE-NMe2(24:0/18:0) + S-Adenosylhomocysteine; enzyme: Phosphatidylethanolamine N-methyltransferase
6. S-Adenosylmethionine + PE-NMe2(24:0/18:0) => S-Adenosylhomocysteine + PC(24:0/18:0); enzyme: Phosphatidylethanolamine N-methyltransferase
7. Choline + Adenosine triphosphate => Phosphorylcholine + Adenosine diphosphate; enzyme: Choline/ethanolamine kinase
8. Phosphorylcholine + Cytidine triphosphate + Hydrogen Ion => CDP-Choline + Pyrophosphate; enzyme: Choline-phosphate cytidylyltransferase (PCYT2)
9. CDP-Choline + DG(24:0/18:0/0:0) => Cytidine monophosphate + Hydrogen Ion + PC(24:0/18:0); enzyme: Choline/ethanolaminephosphotransferase
10. Phosphorylcholine => CDP-Choline; enzyme: Choline-phosphate cytidylyltransferase A (PCYT2)
11. PS(24:0/18:0) => PE(24:0/18:0) + Carbon dioxide; enzyme: Phosphatidylserine decarboxylase

## Proteins
Ethanolamine-phosphate cytidylyltransferase (PCYT2, Q5EA75); Phosphatidylethanolamine N-methyltransferase (PEMT, Q7YRH6); Choline-phosphate cytidylyltransferase; Choline/ethanolamine kinase; Choline/EthanolaminePhosphoTransferase

## Genes in the diagram
CHKA, CHPT1

## Metabolites
Adenosine diphosphate; Adenosine triphosphate; Carbon dioxide; CDP-Choline; CDP-ethanolamine; Choline; Cytidine monophosphate; Cytidine triphosphate; DG(24:0/18:0/0:0); Ethanolamine; Hydrogen Ion; O-Phosphoethanolamine; PC(24:0/18:0); PE(24:0/18:0); PE-NMe(24:0/18:0); PE-NMe2(24:0/18:0); Phosphorylcholine; PS(24:0/18:0); Pyrophosphate; S-Adenosylhomocysteine; S-Adenosylmethionine

## References
PMID 16305752, PMID 19393038, PMID 6859873